Polycyclic aromatic hydrocarbon degradation in Rickettsia slovaca str. D-CWPP
Subsystem of Path2Models BMID000000141898, a genome-scale metabolic model of Rickettsia slovaca str. D-CWPP. It holds 1 reaction and 1 gene.
The model assigns no subsystems; reactions are grouped by the KEGG pathway of their KEGG reaction, so a group may be only a fragment of its pathway. Arrows are two-way because the pipeline did not curate directions.

- 2 H(+) + 3-carboxy-cis,cis-muconate(3-) <=> 3,4-dihydroxybenzoate + dioxygen in the intracellular. Protocatechuate:oxygen 3,4-oxidoreductase (decyclizing) (EC 1.13.11.3), encoded by MC3_03090.